D_formicigenerans (behzadk/ParaGEM): Nucleotide Salvage Pathway
Organism: an organism or community that the file does not name
81 reactions and 38 genes.
The model file names no subsystems; reactions are grouped by the subsystem or pathway that their identifiers have in BiGG, VMH, KEGG or MetaCyc, so a group may be only a fragment of its pathway.

1. Adenylate kinase, EC 2.7.4.3
   AMP + ATP <=> 2 ADP  (cytosol)
   Genes: EDR47372_1

2. Adentylate kinase (GTP), EC 2.7.4.4
   AMP + GTP <=> ADP + GDP  (cytosol)
   Genes: EDR47372_1 or EDR47925_1

3. Adenylate cyclase, EC 4.6.1.1
   ATP => CAMP + Diphosphate  (cytosol)

4. 3',5'-cyclic-nucleotide phosphodiesterase, EC 3.1.4.53
   CAMP + H2O => AMP + H+  (cytosol)
   Genes: EDR48418_1

5. ADPribose diphosphatase, EC 3.6.1.13
   ADPribose + H2O => AMP + 2 H+ + Alpha-D-Ribose 5-phosphate  (cytosol)
   Genes: EDR46931_1 or EDR47682_1

6. Ap4A synthetase, EC 2.7.7
   2 ATP + H+ => P1,P4-Bis(5'-adenosyl) tetraphosphate + Diphosphate  (cytosol)
   Genes: EDR48264_1

7. Ap4A hydrolase, EC 3.6.1.41
   P1,P4-Bis(5'-adenosyl) tetraphosphate + H2O => 2 ADP + 2 H+  (cytosol)

8. ATP amine hydrolysis (spontaneous), EC 3.5.4.18
   ATP + H+ + H2O => ITP + Ammonium  (cytosol)
   Genes: none (spontaneous)

9. Adentylate kinase (ITP)
   AMP + ITP <=> ADP + IDP  (cytosol)
   Genes: EDR47372_1

10. Nucleoside-triphosphatase (ITP), EC 3.6.1.5
   H2O + ITP => H+ + IDP + Phosphate  (cytosol)
   Genes: EDR45826_1

11. Nucleoside triphosphate pyrophosphorylase (itp), EC 3.6.1.8
   H2O + ITP => H+ + IMP + Diphosphate  (cytosol)
   Genes: EDR47589_1

12. Cytidylate kinase (CMP), EC 2.7.4.25
   ATP + CMP <=> ADP + CDP  (cytosol)
   Genes: EDR47137_1

13. Ribonucleoside-diphosphate reductase (CDP), EC 1.17.4.1
   CDP + Reduced thioredoxin => DCDP + H2O + Oxidized thioredoxin  (cytosol)
   Genes: EDR48323_1 or EDR48436_1

14. Cytidylate kinase (dCMP), EC 2.7.4.25
   ATP + DCMP <=> ADP + DCDP  (cytosol)
   Genes: EDR47137_1

15. Deoxyadenylate kinase, EC 2.7.4.3
   ATP + DAMP <=> ADP + DADP  (cytosol)
   Genes: EDR46286_1 or EDR47372_1

16. Diguanylate cyclase
   2 GTP => 2 Diphosphate + Cyclic diguanosine monophosphate  (cytosol)
   Genes: EDR46029_1 or EDR46030_1 or EDR46390_1 or EDR46541_1 or EDR48418_1

17. GTP amine hydrolysis (spontaneous)
   GTP + H+ + H2O => Ammonium + XTP  (cytosol)
   Genes: none (spontaneous)

18. Nucleoside triphosphate pyrophosphorylase (xtp), EC 3.6.1.66
   H2O + XTP => H+ + Diphosphate + Xanthosine 5'-phosphate  (cytosol)
   Genes: EDR47589_1

19. 5'-nucleotidase (XMP), EC 3.1.3.5
   H2O + Xanthosine 5'-phosphate => Phosphate + Xanthosine  (cytosol)
   Genes: EDR47654_1

20. Xanthosine hydrolase, EC 3.2.2.1
   H2O + Xanthosine => D-Ribose + Xanthine  (cytosol)
   Genes: EDR46627_1

21. Xanthine dehydrogenase, EC 1.17.1.4
   H2O + NAD+ + Xanthine => H+ + NADH + Urate  (cytosol)
   Genes: EDR47491_1 or EDR47957_1

22. Xanthine phosphoribosyltransferase, EC 2.4.2.8
   5-Phospho-alpha-D-ribose 1-diphosphate + Xanthine => Diphosphate + Xanthosine 5'-phosphate  (cytosol)
   Genes: EDR45969_1

23. Linear diguanylate phosphodiesterase
   H2O + 5-Phosphoguanylyl(3->5)guanosine => 2 GMP + H+  (cytosol)

24. Guanylate kinase (GMP:ATP), EC 2.7.4.8
   ATP + GMP <=> ADP + GDP  (cytosol)
   Genes: EDR46207_1 or EDR47925_1

25. 5'-nucleotidase (GMP), EC 3.1.3.5
   GMP + H2O => Guanosine + Phosphate  (cytosol)
   Genes: EDR47654_1

26. Guanosine kinase, EC 2.7.1.73
   ATP + Guanosine => ADP + GMP + H+  (cytosol)

27. Nucleoside-diphosphate kinase (ATP:UDP), EC 2.7.4.6
   ATP + UDP <=> ADP + UTP  (cytosol)

28. Ribonucleoside triphosphate reductase  UTP, EC 1.17.4.2
   Reduced thioredoxin + UTP => DUTP + H2O + Oxidized thioredoxin  (cytosol)
   Genes: EDR45842_1

29. DUTP diphosphatase, EC 3.6.1.23
   DUTP + H2O => DUMP + H+ + Diphosphate  (cytosol)
   Genes: EDR46990_1 or EDR47223_1

30. 5'-nucleotidase (dUMP), EC 3.1.3.89
   DUMP + H2O => Deoxyuridine + Phosphate  (cytosol)
   Genes: EDR47654_1

31. Deoxyuridine kinase (ATP:Deoxyuridine), EC 2.7.1.21
   ATP + Deoxyuridine => ADP + DUMP + H+  (cytosol)

32. Thymidylate synthase, EC 2.1.1.45
   DUMP + 5,10-Methylenetetrahydrofolate => 7,8-Dihydrofolate + DTMP  (cytosol)
   Genes: EDR47753_1

33. DTMP kinase, EC 2.7.4.9
   ATP + DTMP <=> ADP + DTDP  (cytosol)

34. Nucleoside-diphosphate kinase (ATP:dTDP), EC 2.7.4.6
   ATP + DTDP <=> ADP + DTTP  (cytosol)

35. Nucleoside triphosphate pyrophosphorylase (dttp), EC 3.6.1.19
   DTTP + H2O => DTMP + H+ + Diphosphate  (cytosol)
   Genes: EDR46990_1

36. 5'-nucleotidase (dTMP), EC 3.1.3.89
   DTMP + H2O => Phosphate + Thymidine  (cytosol)
   Genes: EDR47654_1

37. Thymidine kinase (ATP:thymidine), EC 2.7.1.21
   ATP + Thymidine => ADP + DTMP + H+  (cytosol)

38. Thymidine phosphorylase, EC 2.4.2.4
   Phosphate + Thymidine <=> 2-Deoxy-D-ribose 1-phosphate + Thymine  (cytosol)

39. Deoxyuridine phosphorylase, EC 2.4.2.4
   Deoxyuridine + Phosphate <=> 2-Deoxy-D-ribose 1-phosphate + Uracil  (cytosol)
   Genes: EDR47948_1

40. Purine-nucleoside phosphorylase (Deoxyadenosine), EC 2.4.2.1
   Deoxyadenosine + Phosphate <=> 2-Deoxy-D-ribose 1-phosphate + Adenine  (cytosol)
   Genes: EDR47948_1

41. Purine-nucleoside phosphorylase (Deoxyguanosine), EC 2.4.2.4
   Deoxyguanosine + Phosphate <=> 2-Deoxy-D-ribose 1-phosphate + Guanine  (cytosol)

42. Guanine phosphoribosyltransferase, EC 2.4.2.8
   Guanine + 5-Phospho-alpha-D-ribose 1-diphosphate => GMP + Diphosphate  (cytosol)
   Genes: EDR46299_1 or EDR47767_1

43. Adenine phosphoribosyltransferase, EC 2.4.2.8
   Adenine + 5-Phospho-alpha-D-ribose 1-diphosphate => AMP + Diphosphate  (cytosol)
   Genes: EDR47767_1

44. Purine-nucleoside phosphorylase (Adenosine), EC 2.4.2.1
   Adenosine + Phosphate <=> Adenine + Alpha-D-Ribose 1-phosphate  (cytosol)
   Genes: EDR47948_1

45. Pyrimidine-nucleoside phosphorylase (uracil), EC 2.4.2.3
   Phosphate + Uridine <=> Alpha-D-Ribose 1-phosphate + Uracil  (cytosol)
   Genes: EDR47949_1

46. Uracil phosphoribosyltransferase, EC 2.4.2.9
   5-Phospho-alpha-D-ribose 1-diphosphate + Uracil => Diphosphate + UMP  (cytosol)
   Genes: EDR46177_1

47. 5'-nucleotidase (UMP), EC 3.1.3.5
   H2O + UMP => Phosphate + Uridine  (cytosol)
   Genes: EDR47654_1

48. Uridine kinase  ATPUridine, EC 2.7.1.48
   ATP + Uridine => ADP + H+ + UMP  (cytosol)
   Genes: EDR47968_1

49. UMP kinase, EC 2.7.4.4
   ATP + UMP <=> ADP + UDP  (cytosol)
   Genes: EDR47137_1 or EDR48029_1

50. Uridine kinase (GTP:Uridine), EC 2.7.1.48
   GTP + Uridine => GDP + H+ + UMP  (cytosol)
   Genes: EDR47968_1

51. Uridylate kinase (dUMP), EC 2.7.4.9
   ATP + DUMP <=> ADP + DUDP  (cytosol)
   Genes: EDR47137_1 or EDR48029_1

52. Nucleoside-diphosphate kinase (ATP:dUDP), EC 2.7.4.6
   ATP + DUDP <=> ADP + DUTP  (cytosol)

53. Nicotinate-nucleotide adenylyltransferase, EC 2.7.7.18
   ATP + H+ + Nicotinate D-ribonucleotide <=> Deamino-NAD+ + Diphosphate  (cytosol)
   Genes: EDR47074_1

54. 5'-nucleotidase (CMP), EC 3.1.3.91
   CMP + H2O => Cytidine + Phosphate  (cytosol)
   Genes: EDR47654_1

55. Cytidine deaminase, EC 3.5.4.5
   Cytidine + H+ + H2O => Ammonium + Uridine  (cytosol)
   Genes: EDR45644_1

56. Cytidine kinase (GTP), EC 2.7.1.48
   Cytidine + GTP => CMP + GDP + H+  (cytosol)
   Genes: EDR47968_1

57. 5'-nucleotidase (dAMP), EC 3.1.3.89
   DAMP + H2O => Deoxyadenosine + Phosphate  (cytosol)
   Genes: EDR47654_1

58. 5'-nucleotidase (AMP), EC 3.1.3.5
   AMP + H2O => Adenosine + Phosphate  (cytosol)
   Genes: EDR47654_1

59. Adenosine deaminase, EC 3.5.4.4
   Adenosine + H+ + H2O => Inosine + Ammonium  (cytosol)
   Genes: EDR46454_1

60. Inosine hydrolase, EC 3.2.2.8
   H2O + Inosine => Hypoxanthine + D-Ribose  (cytosol)
   Genes: EDR46627_1

61. Hypoxanthine dehydrogenase, EC 1.17.1.4
   H2O + Hypoxanthine + NAD+ => H+ + NADH + Xanthine  (cytosol)
   Genes: EDR47491_1 or EDR47957_1

62. Hypoxanthine phosphoribosyltransferase (Hypoxanthine), EC 2.4.2.8
   Hypoxanthine + 5-Phospho-alpha-D-ribose 1-diphosphate => IMP + Diphosphate  (cytosol)
   Genes: EDR46299_1

63. Adenosine kinase, EC 2.7.1.74
   Adenosine + ATP => ADP + AMP + H+  (cytosol)
   Genes: EDR47372_1

64. Nucleoside-triphosphatase (GTP), EC 3.6.5.6
   GTP + H2O => GDP + H+ + Phosphate  (cytosol)
   Genes: EDR45826_1

65. Nucleoside-triphosphatase (CTP), EC 3.6.1.5
   CTP + H2O => CDP + H+ + Phosphate  (cytosol)
   Genes: EDR45826_1

66. Nucleoside triphosphate pyrophosphorylase (gtp), EC 3.6.1.8
   GTP + H2O => GMP + H+ + Diphosphate  (cytosol)
   Genes: EDR46990_1

67. Nucleoside triphosphate pyrophosphorylase (ctp), EC 3.6.1.8
   CTP + H2O => CMP + H+ + Diphosphate  (cytosol)
   Genes: EDR46990_1

68. Nucleoside triphosphate tripolyhydrolase
   GTP + H2O => Guanosine + Inorganic triphosphate  (cytosol)
   Genes: EDR47519_1

69. Ribonucleoside-diphosphate reductase (ADP), EC 1.17.4.1
   ADP + Reduced thioredoxin => DADP + H2O + Oxidized thioredoxin  (cytosol)
   Genes: EDR48323_1 or EDR48436_1

70. Ribonucleoside-diphosphate reductase (GDP), EC 1.17.4.1
   GDP + Reduced thioredoxin => DGDP + H2O + Oxidized thioredoxin  (cytosol)
   Genes: EDR48323_1 or EDR48436_1

71. Deoxyguanylate kinase (dGMP:ATP), EC 2.7.4.8
   ATP + DGMP <=> ADP + DGDP  (cytosol)
   Genes: EDR46207_1 or EDR47925_1

72. Ribonucleoside-diphosphate reductase (UDP), EC 1.17.4.1
   Reduced thioredoxin + UDP => DUDP + H2O + Oxidized thioredoxin  (cytosol)
   Genes: EDR48323_1 or EDR48436_1

73. Ribonucleoside triphosphate reductase  ATP, EC 1.17.4.2
   ATP + Reduced thioredoxin => DATP + H2O + Oxidized thioredoxin  (cytosol)
   Genes: EDR45842_1

74. Ribonucleoside triphosphate reductase  GTP, EC 1.17.4.2
   GTP + Reduced thioredoxin => DGTP + H2O + Oxidized thioredoxin  (cytosol)
   Genes: EDR45842_1

75. Nucleoside triphosphate pyrophosphorylase (dgtp), EC 3.6.1.19
   DGTP + H2O => DGMP + H+ + Diphosphate  (cytosol)
   Genes: EDR46990_1

76. 5'-nucleotidase (dGMP), EC 3.1.3.89
   DGMP + H2O => Deoxyguanosine + Phosphate  (cytosol)
   Genes: EDR47654_1

77. Nucleoside triphosphate tripolyhydrolase, EC 3.1.5.1
   DGTP + H2O => Deoxyguanosine + Inorganic triphosphate  (cytosol)
   Genes: EDR47519_1 or EDR47973_1

78. Ribonucleoside triphosphate reductase  CTP, EC 1.17.4.2
   CTP + Reduced thioredoxin => DCTP + H2O + Oxidized thioredoxin  (cytosol)
   Genes: EDR45842_1

79. Nucleoside triphosphate pyrophosphorylase (dctp), EC 3.6.1.65
   DCTP + H2O => DCMP + H+ + Diphosphate  (cytosol)
   Genes: EDR46990_1

80. 5'-nucleotidase (dCMP), EC 3.1.3.89
   DCMP + H2O => Deoxycytidine + Phosphate  (cytosol)
   Genes: EDR47654_1

81. Deoxycytidine deaminase, EC 3.5.4.5
   Deoxycytidine + H+ + H2O => Deoxyuridine + Ammonium  (cytosol)
   Genes: EDR45644_1